Propanoate metabolism in Streptococcus agalactiae GB00874
Subsystem of AGORA2 Streptococcus agalactiae GB00874, a genome-scale metabolic model of Streptococcus agalactiae GB00874, version 2.01. It holds 10 reactions and 18 genes.

1. 2-Hydroxybutyrate:NAD+ Oxidoreductase (2HBO), EC 1.1.1.27
   2-Hydroxybutyrate + Nicotinamide adenine dinucleotide <=> 2-Oxobutanoate + proton + Nicotinamide adenine dinucleotide - reduced  (cytosol)
   Genes: SAG0343_RS112370 or WP_000197060.1 or QOR44_RS04470 [WP_000127487.1] or SAG0343_RS114630

2. 2-Oxobutanoate formate lyase (OBTFL), EC 2.3.1.54
   2-Oxobutanoate + Coenzyme A => Formate + Propanoyl-CoA  (cytosol)
   Genes: SAG0343_RS116440 or SAG0343_RS119870

3. Propanoyl-CoA:acetyl-CoA C-acyltransferase (PPCOACAT)
   choloyl-CoA(4-) + Propanoyl-CoA <=> 3alpha,7alpha,12alpha-trihydroxy-24-oxo-5beta-cholestan-26-oyl-CoA(4-) + Coenzyme A  (cytosol)
   Genes: WP_000136506.1

4. Phosphate acetyltransferase (PTA2), EC 2.3.1.8
   hydrogenphosphate + Propanoyl-CoA => Coenzyme A + Propanoyl phosphate  (cytosol)
   Genes: SAG0343_RS117400 or WP_032455382.1

5. Propionate kinase (PPAKr), EC 2.7.2.1
   ADP + Propanoyl phosphate <=> ATP + Propionate  (cytosol)
   Genes: SAG0343_RS119750 or WP_000047534.1

6. S 2 Methyl 3 oxopropanoyl CoA pyruvate carboxyltransferase (PYRCT)
   (S)-methylmalonyl-CoA(5-) + Pyruvate <=> Oxaloacetate + Propanoyl-CoA  (cytosol)
   Genes: SAG0343_RS117620 or QOR44_RS05235 [WP_001016471.1]

7. Malonyl CoA pyruvate carboxytransferase (MALCOAPYRCT)
   Malonyl-CoA + Pyruvate <=> Acetyl-CoA + Oxaloacetate  (cytosol)
   Genes: QOR44_RS05235 [WP_001016471.1] or SAG0343_RS117620

8. Acetoacetyl Coenzyme A:Acetate Coa-Transferase (AACOAT), EC 6.2.1.16
   Acetoacetate + ATP + Coenzyme A => Acetoacetyl-CoA + AMP + Diphosphate  (cytosol)
   Genes: unknown gene and (SAG0343_RS112885 or WP_000894040.1)

9. ATP:branched-chain-fatty-acid 1-phosphotransferase (BFAPT)
   ATP + proton + Isobutyrate, 2-Methylpropanoate <=> 2-Methylpropanoyl phosphate + ADP  (cytosol)
   Genes: QOR44_RS01920 [WP_000869695.1]

10. 3-Oxopropanoate:NADP+ oxidoreductase (decarboxylating, CoA-acetylating) (MMSAD5)
   Coenzyme A + 3-oxopropanoate + Nicotinamide adenine dinucleotide phosphate <=> proton + Malonyl-CoA + Nicotinamide adenine dinucleotide phosphate - reduced  (cytosol)
   Genes: WP_000542448.1 or SAG0343_RS117585